One subsystem of Lactococcus_lactis_MG1363 (cnapy-org/metabolic-pathway-maps), a genome-scale metabolic model of Lactococcus lactis: 3 reactions.

reaction | equation | compartment | EC | gene rule | PMID
isobutyryl p acyl kinase | ADP + isobutyryl phosphate → 2 methylpropanoic acid + ATP | cytosol | - | - | -
isovaleryl p acyl kinase | ADP + isovaleryl phosphate → 3 methylbutanoic acid + ATP | cytosol | - | - | -
2 methylbutanoyl p acyl kinase | 2 methylbutanoyl p + ADP → 2 methyl butanoic acid + ATP | cytosol | - | - | -

Subsystem: Amino Acid MetabolismGENE ASSOCIATION: ( llmg 2288 or llmg 2289 )PROTEIN CLASS: PROTEIN ASSOCIATION: ACKr